Gut microbiome atlas model msp_0379: Starch and sucrose metabolism
Organism: Merdimonas faecis (metagenomic species pangenome msp_0379)
15 reactions.
The model file names no subsystems; reactions are grouped by the subsystem or pathway that their identifiers have in BiGG, VMH, KEGG or MetaCyc, so a group may be only a fragment of its pathway.

1. beta-D-Glucoside glucohydrolase, EC 3.2.1.21
   H2O + CELB → 2 beta-D-Glucose  (cytosol)

2. 1,4-beta-D-Glucan glucohydrolase, EC 3.2.1.74, 3.2.1.21
   H2O + CELB → 2 D-Glucose  (cytosol)

3. Cellobiose:orthophosphate alpha-D-glucosyltransferase, EC 2.4.1.20
   Phosphate + H+ + CELB ⇌ D-Glucose + Glucose-1-phosphate  (cytosol)

4. Amylomaltase (maltotriose), EC 2.4.1.25
   Maltose + Amylotriose ⇌ D-Glucose + Maltotetraose  (cytosol)

5. Amylomaltase (maltotetraose), EC 2.4.1.25
   Maltose + Maltotetraose ⇌ D-Glucose + Maltopentaose  (cytosol)

6. Amylomaltase (maltopentaose), EC 2.4.1.25
   Maltose + Maltopentaose ⇌ D-Glucose + Maltohexaose  (cytosol)

7. ATP:alpha-D-glucose-1-phosphate adenyltransferase, EC 2.7.7.27
   ATP + Glucose-1-phosphate ⇌ PPi + ADPglucose  (cytosol)

8. 1,4-alpha-D-Glucan:orthophosphate alpha-D-glucosyltransferase, EC 2.4.1.1
   Phosphate + H+ + Starch ⇌ Glucose-1-phosphate + Amylose  (cytosol)

9. Sucrose 6-phosphate fructohydrolase, EC 3.2.1.26
   H2O + 6-Phosphosucrose → D-glucose-6-phosphate + D-Fructose  (cytosol)

10. Cyclomaltodextrin dextrin-hydrolase (decyclizing), EC 3.2.1.54
   H2O + Cyclomaltodextrin → Maltodextrin  (cytosol)

11. D-Glucoside glucohydrolase, EC 3.2.1.21
   H2O + D-Glucoside → D-Glucose + ROH  (cytosol)

12. rxn11965, EC 2.7.1.69
   H+ + TRHL + Protein N-pros-phosphohistidine → Trehalose 6-phosphate + Protein histidine  (cytosol)

13. alpha,alpha-Trehalose-6-phosphate phosphoglucohydrolase, EC 3.2.1.122, 3.2.1.93
   H2O + Trehalose 6-phosphate → D-Glucose + D-glucose-6-phosphate  (cytosol)

14. 1,4-alpha-D-Glucan maltohydrolase, EC 3.2.1.2
   Starch → 4 D-Glucose + Maltose  (cytosol)

15. alpha-D-Glucoside glucohydrolase, EC 3.2.1.20
   H2O + Maltose → 2 D-Glucose  (cytosol)